A KEGG organism pathway
Organism: Hyphomicrobium sp. 1Nfss2.1 (Prokaryotes > Bacteria > Alphaproteobacteria > Hyphomicrobium)
Projected from a reference pathway through KEGG orthologs, so not all of it need apply to this organism.
Only part of this genome's gene assignments is listed here.

[Reaction sequence 1 (genes listed for only part of it)]
(1) D-Fructose 6-phosphate => D-Glucosamine 6-phosphate. L-Glutamine + D-Fructose 6-phosphate <=> L-Glutamate + D-Glucosamine 6-phosphate (R00768, EC 2.6.1.16). Catalysed by glutamine---fructose-6-phosphate transaminase (isomerizing): glmS (HNF_0560), HNF_3924.
(2) D-Glucosamine 6-phosphate <=> alpha-D-Glucosamine 1-phosphate. Reaction R02060.
(3) alpha-D-Glucosamine 1-phosphate => N-Acetyl-alpha-D-glucosamine 1-phosphate. Acetyl-CoA + alpha-D-Glucosamine 1-phosphate <=> CoA + N-Acetyl-alpha-D-glucosamine 1-phosphate (R05332, EC 2.3.1.157). Catalysed by bifunctional UDP-N-acetylglucosamine pyrophosphorylase / glucosamine-1-phosphate N-acetyltransferase: glmU (HNF_0561).
(4) N-Acetyl-alpha-D-glucosamine 1-phosphate => UDP-N-acetyl-alpha-D-glucosamine. UTP + N-Acetyl-alpha-D-glucosamine 1-phosphate <=> Diphosphate + UDP-N-acetyl-alpha-D-glucosamine (R00416, EC 2.7.7.23). Catalysed by bifunctional UDP-N-acetylglucosamine pyrophosphorylase / glucosamine-1-phosphate N-acetyltransferase: glmU.
(5) UDP-N-acetyl-alpha-D-glucosamine => UDP-N-acetyl-3-(1-carboxyvinyl)-D-glucosamine. Phosphoenolpyruvate + UDP-N-acetyl-alpha-D-glucosamine <=> UDP-N-acetyl-3-(1-carboxyvinyl)-D-glucosamine + Orthophosphate (R00660, EC 2.5.1.7). Catalysed by UDP-N-acetylglucosamine 1-carboxyvinyltransferase: murA (HNF_1807).
(6) UDP-N-acetyl-3-(1-carboxyvinyl)-D-glucosamine => UDP-N-acetylmuramate. Reaction R03191 or R03192.

[Reaction sequence 2]
(1) UDP-glucose => UDP-glucuronate. UDP-glucose + H2O + 2 NAD+ <=> UDP-glucuronate + 2 NADH + 2 H+ (R00286, EC 1.1.1.22). Catalysed by UDPglucose 6-dehydrogenase: rkpK (HNF_0368), rkpK (HNF_2824).
(2) UDP-glucuronate <=> UDP-D-galacturonate (R01385, EC 5.1.3.6). Catalysed by UDP-glucuronate 4-epimerase: capI (HNF_3582).

[Reaction sequence 3 (genes listed for only part of it)]
(1) D-Fructose 6-phosphate <=> D-Mannose 6-phosphate. D-Mannose 6-phosphate <=> D-Fructose 6-phosphate (R00772, EC 5.3.1.8). Catalysed by mannose-1-phosphate guanylyltransferase / mannose-6-phosphate isomerase: cpsB (HNF_3562).
(2) D-Mannose 6-phosphate <=> D-Mannose 1-phosphate. Reaction R01818.
(3) D-Mannose 1-phosphate <=> GDP-mannose. GTP + D-Mannose 1-phosphate <=> Diphosphate + GDP-mannose (R00885, EC 2.7.7.13). Catalysed by mannose-1-phosphate guanylyltransferase / mannose-6-phosphate isomerase: cpsB.

[Reaction sequence 4 (genes listed for only part of it)]
(1) 1,6-Anhydro-N-acetyl-beta-muramate => N-Acetylmuramic acid 6-phosphate. ATP + 1,6-Anhydro-N-acetyl-beta-muramate + H2O <=> ADP + N-Acetylmuramic acid 6-phosphate (R12755, EC 2.7.1.170). Catalysed by anhydro-N-acetylmuramic acid kinase: anmK (HNF_1358).
(2) N-Acetylmuramic acid 6-phosphate => N-Acetylmuramate. Reaction R11785.
(3) N-Acetylmuramate => N-Acetylmuramic acid alpha-1-phosphate. N-Acetylmuramate + ATP <=> N-Acetylmuramic acid alpha-1-phosphate + ADP (R11024, EC 2.7.1.221). Catalysed by N-acetylmuramate 1-kinase: HNF_1685.
(4) N-Acetylmuramic acid alpha-1-phosphate => UDP-N-acetylmuramate. Reaction R11025.

[Further reactions]
alpha-D-Glucose => alpha-D-Glucose 6-phosphate. ATP + alpha-D-Glucose <=> ADP + alpha-D-Glucose 6-phosphate (R01786, EC 2.7.1.2). Catalysed by glucokinase: glk (HNF_0579).
UDP-glucose <=> UDP-alpha-D-galactose (R00291, EC 5.1.3.2). Catalysed by UDP-glucose 4-epimerase: exoB (HNF_1871).
N-Acetyl-D-glucosamine 6-phosphate => D-Glucosamine 6-phosphate. N-Acetyl-D-glucosamine 6-phosphate + H2O <=> D-Glucosamine 6-phosphate + Acetate (R02059, EC 3.5.1.25). Catalysed by N-acetylglucosamine-6-phosphate deacetylase: HNF_3925.
N-Acetyl-D-glucosamine => N-Acetyl-alpha-D-glucosamine 1-phosphate. N-Acetyl-D-glucosamine + ATP <=> N-Acetyl-alpha-D-glucosamine 1-phosphate + ADP (R08968, EC 2.7.1.162, 2.7.1.-). Catalysed by N-acetylmuramate 1-kinase: HNF_1685.
D-Glucosamine => D-Glucosamine 6-phosphate. ATP + D-Glucosamine <=> ADP + D-Glucosamine 6-phosphate (R01961, EC 2.7.1.8). Catalysed by glucosamine kinase: HNF_3923.
Chitosan => D-Glucosaminide. Chitosan + H2O <=> D-Glucosaminide + Chitosan (R02833, EC 3.2.1.132). Catalysed by chitosanase: HNF_1595.
Chitobiose => N-Acetyl-D-glucosamine. Chitobiose + H2O <=> 2 N-Acetyl-D-glucosamine (R00022, EC 3.2.1.52). Catalysed by beta-N-acetylhexosaminidase: nagZ (HNF_3896).
N-Acetylmuramic acid 6-phosphate <=> N-Acetyl-D-glucosamine 6-phosphate. (R)-Lactate + N-Acetyl-D-glucosamine 6-phosphate <=> N-Acetylmuramic acid 6-phosphate + H2O (R08555, EC 4.2.1.126). Catalysed by N-acetylmuramic acid 6-phosphate etherase: murQ (HNF_3922).
D-Glucose 1-phosphate <=> CDP-glucose. CTP + D-Glucose 1-phosphate <=> Diphosphate + CDP-glucose (R00956, EC 2.7.7.33). Catalysed by glucose-1-phosphate cytidylyltransferase: HNF_4028.

The pathway described above: Amino sugar and nucleotide sugar metabolism - Hyphomicrobium sp. 1Nfss2.1
KEGG pathway hyph00520
Class: Metabolism > Glycan biosynthesis and metabolism

[Modules complete in this genome]
UDP-GlcNAc biosynthesis, prokaryotes, Fru-6P => UDP-GlcNAc (M00909)
UDP-MurNAc biosynthesis, Fru-6P => UDP-MurNAc (M00995)
UDP-GlcA/GalA biosynthesis, UDP-Glc => UDP-GlcA => UDP-GalA (M00999)
GDP-Man biosynthesis, Fru-6P => GDP-Man (M01000)
